KBase model GCF_000236665.1: Fatty Acid Degradation
Organism: Azospira oryzae PS
4 reactions and 14 genes.
The model file names no subsystems; reactions are grouped by the subsystem or pathway that their identifiers have in BiGG, VMH, KEGG or MetaCyc, so a group may be only a fragment of its pathway.

reaction | equation | compartment | EC | gene rule | PMID
rxn01451_c0: (S)-3-Hydroxybutanoyl-CoA:NAD+ oxidoreductase | NAD + (S)-3-Hydroxybutyryl-CoA <=> NADH + H+ + Acetoacetyl-CoA | cytosol | 1.1.1.211, 1.1.1.35 | DSUI_RS01510 and DSUI_RS01535 | -
rxn00178_c0: Acetyl-CoA:acetyl-CoA C-acetyltransferase | 2 Acetyl-CoA <=> CoA + Acetoacetyl-CoA | cytosol | 2.3.1.9 | (DSUI_RS15880 and DSUI_RS01505 and DSUI_RS01545) or (DSUI_RS15880 and DSUI_RS04705 and DSUI_RS01505 and DSUI_RS01545) | -
rxn02167_c0: (S)-3-Hydroxybutanoyl-CoA hydro-lyase | (S)-3-Hydroxybutyryl-CoA <=> H2O + Crotonyl-CoA | cytosol | 4.2.1.-, 4.2.1.17, 4.2.1.55 | DSUI_RS13750 and DSUI_RS06705 and DSUI_RS02425 and DSUI_RS09930 and DSUI_RS01510 and DSUI_RS02520 and DSUI_RS16615 | -
rxn00872_c0: Butanoyl-CoA:oxygen 2-oxidoreductase | Crotonyl-CoA + FADH2 => FAD + H+ + Butyryl-CoA | cytosol | 1.3.3.6, 1.3.8.1, 1.3.99.- | DSUI_RS04710 and DSUI_RS04700 | -

Genes: DSUI_RS01510, DSUI_RS01535, DSUI_RS15880, DSUI_RS01505, DSUI_RS01545, DSUI_RS04705, DSUI_RS04710, DSUI_RS04700, DSUI_RS13750, DSUI_RS06705, DSUI_RS02425, DSUI_RS09930, DSUI_RS02520, DSUI_RS16615